Pathway: Efferocytosis - Vibrio parahaemolyticus O1:K33 CDC_K4557
KEGG pathway vpk04148
Organism: Vibrio parahaemolyticus O1:K33 CDC_K4557 (Prokaryotes > Bacteria > other Gammaproteobacteria > Vibrio)
Genes are placed on KEGG's reference pathway by orthology. The organism may not use every step.
Only part of this genome's gene assignments is listed here.
Class: Cellular Processes > Transport and catabolism

## Genes
- M636_19610: ubiquinol-cytochrome C reductase [K00411; EC 7.1.1.8]
- M636_06985: ornithine decarboxylase [K01581; EC 4.1.1.17]
